AGORA2 Escherichia coli KTE88: Glycolysis/gluconeogenesis
Organism: Escherichia coli KTE88
38 reactions and 74 genes.

- H2O + Salicin 6-phosphate -> 2-(Hydroxymethyl)phenol + D-Glucose 6-phosphate in the cytosol. 6-phospho-beta-glucosidase (EC 3.2.1.86), encoded by WP_000110352.1 or WP_000012593.1 or WP_000643244.1 or WP_000078750.1 or WP_001350137.1 or WGS_RS05385 or WGS_RS09760 or WGS_RS16540.
- D-Glucose 6-phosphate <-> beta-D-glucose 6-phosphate in the cytosol. alpha-D-Glucose 6-phosphate ketol-isomerase (EC 5.3.1.9), encoded by WP_000789981.1 or WGS_RS03790.
- beta-D-glucose 6-phosphate <-> D-Fructose 6-phosphate in the cytosol. beta-D-Glucose 6-phosphate ketol-isomerase (EC 5.3.1.9), encoded by WP_000789981.1 or WGS_RS03790.
- ATP + D-Fructose 6-phosphate -> ADP + D-Fructose 1,6-bisphosphate + H+ in the cytosol. Phosphofructokinase (EC 2.7.1.11), encoded by 1169366.3.1554_23.peg or 1169366.3.3913_22.peg.
- D-Fructose 1,6-bisphosphate <-> Dihydroxyacetone phosphate + Glyceraldehyde 3-phosphate in the cytosol. Fructose-Bisphosphate Aldolase (EC 4.1.2.13), encoded by 1169366.3.1993_4.peg or 1169366.3.2814_5.peg or 1169366.3.3452_5.peg.
- Dihydroxyacetone phosphate <-> Glyceraldehyde 3-phosphate in the cytosol. Triose-Phosphate Isomerase (EC 5.3.1.1), encoded by 1169366.3.3916_45.peg.
- Glyceraldehyde 3-phosphate + NAD+ + phosphate <-> 3-Phospho-D-glyceroyl phosphate + H+ + NADH in the cytosol. Glyceraldehyde-3-Phosphate Dehydrogenase (EC 1.2.1.12, 1.2.1.59), encoded by 1169366.3.1240_11.peg.
- 3-Phospho-D-glyceroyl phosphate + H2O -> 3-Phospho-D-glycerate + H+ + phosphate in the cytosol. Acylphosphatase (EC 3.6.1.7), encoded by WGS_RS19050.
- 3-Phospho-D-glycerate + ATP <-> 3-Phospho-D-glyceroyl phosphate + ADP in the cytosol. Phosphoglycerate Kinase (EC 2.7.2.3), encoded by 1169366.3.2815_30.peg.
- 3-Phospho-D-glyceroyl phosphate <-> 2,3-bisphosphonato-D-glycerate(5-) + H+ in the cytosol. Diphosphoglyceromutase (EC 5.4.2.4), encoded by WGS_RS13810.
- D-Glycerate 2-phosphate <-> 3-Phospho-D-glycerate in the cytosol. Phosphoglycerate Mutase (EC 5.4.2.1, 5.4.2.11, 5.4.2.12), encoded by 1169366.3.4497_33.peg or 1169366.3.604_33.peg.
- D-Fructose 1,6-bisphosphate + H2O -> D-Fructose 6-phosphate + phosphate in the cytosol. Fructose-Bisphosphatase (EC 3.1.3.11), encoded by 1169366.3.2824_10.peg or 1169366.3.3922_10.peg or 1169366.3.4255_8.peg.
- D-Glucose 6-phosphate <-> D-Fructose 6-phosphate in the cytosol. Glucose-6-Phosphate Isomerase (EC 5.3.1.9), encoded by 1169366.3.4026_27.peg.
- beta D-Glucose 1-phosphate <-> beta-D-glucose 6-phosphate in the cytosol. phosphoglucomutase (EC 5.4.2.2), encoded by (WGS_RS17345 or WP_000775770.1) or (WP_000775770.1 or WGS_RS17345).
- D-Glucose 1-phosphate <-> D-Glucose 6-phosphate in the cytosol. Phosphoglucomutase (EC 5.4.2.2, 5.4.2.5, 5.4.2.8), encoded by (WGS_RS20340 or WP_001295873.1) or (WP_000775770.1 or WGS_RS17345).
- H2O + Salicin 6-phosphate -> 2-(Hydroxymethyl)phenol + beta-D-glucose 6-phosphate in the cytosol. Salicin 6 phosphate glucohydrolase (EC 3.2.1.86), encoded by WGS_RS10725 or (WP_000110352.1 or WP_000643244.1 or WP_000012593.1 or WGS_RS05385 or WGS_RS09760 or WP_001350137.1 or WP_000078750.1 or WGS_RS16540) or (WP_000110352.1 or WP_000012593.1 or WP_000643244.1 or WGS_RS09760 or WGS_RS05385 or WP_000078750.1 or WP_001350137.1 or WGS_RS16540).
- Arbutin 6-phosphate + H2O -> D-Glucose 6-phosphate + Hydroquinone in the cytosol. Arbutin 6-phosphate glucohydrolase (EC 3.2.1.86), encoded by WP_001350137.1 or WP_000078750.1 or WGS_RS09760 or WGS_RS05385 or WGS_RS16540 or WP_000110352.1 or WP_000643244.1 or WP_000012593.1.
- Arbutin 6-phosphate + H2O -> beta-D-glucose 6-phosphate + Hydroquinone in the cytosol. Arbutin 6-phosphate glucohydrolase (EC 3.2.1.86), encoded by WGS_RS10725 or (WGS_RS05385 or WGS_RS09760 or WP_001350137.1 or WP_000078750.1 or WGS_RS16540 or WP_000110352.1 or WP_000643244.1 or WP_000012593.1) or (WGS_RS09760 or WGS_RS05385 or WP_000078750.1 or WP_001350137.1 or WGS_RS16540 or WP_000110352.1 or WP_000012593.1 or WP_000643244.1).
- alpha-D-Hexose 1-phosphate <-> alpha-D-Hexose 6-phosphate in the cytosol. alpha-D-Hexose 1-phosphate 1,6-phosphomutase, encoded by WP_000775770.1 or WGS_RS17345.
- Ethanol + NAD+ <-> Acetaldehyde + H+ + NADH in the cytosol. alcohol dehydrogenase (ethanol) (EC 1.1.1.1, 1.1.1.71), encoded by (WGS_RS02495 or WGS_RS17720 or WP_000234751.1 or WP_001519241.1 or WGS_RS20400 or WGS_RS22110 or WGS_RS06040 or WP_000737378.1 or WGS_RS04560 or WGS_RS16850 or WP_001058819.1) or (WP_001058819.1 or WGS_RS04560 or WGS_RS16850 or WP_001519241.1 or WGS_RS20400 or WP_000234751.1 or WP_000737378.1 or WGS_RS22110 or WGS_RS06040 or WGS_RS02495 or WGS_RS17720).
- Acetaldehyde + H2O + NAD+ -> Acetate + 2 H+ + NADH in the cytosol. Aldehyde Dehydrogenase (Acetaldehyde, NAD) (EC 1.2.1.3, 1.2.1.5), encoded by WP_000183974.1 or WP_000115980.1 or WP_001075697.1 or WP_000153502.1.
- Acetate + ATP + CoA -> Acetyl-CoA + AMP + Diphosphate in the cytosol. Acetyl Coenzyme A Synthetase (EC 6.2.1.1), encoded by WGS_RS03530 or WP_000078222.1.
- S-Acetyldihydrolipoamide + CoA <-> Acetyl-CoA + dihydrolipoamide in the cytosol. pyruvate dehydrogenase (dihydrolipoamide) reversible (EC 2.3.1.12), encoded by WGS_RS00965.
- dihydrolipoamide + NAD+ -> H+ + lipoamide + NADH in the cytosol. pyruvate dehydrogenase (dihydrolipoamide dehydrogenase) (EC 1.8.1.4), encoded by WGS_RS00960 or WGS_RS03645 or WGS_RS00960 or WGS_RS22230.
- 6-Phospho-beta-D-glucosyl-(1,4)-D-glucose + H2O -> D-Glucose 6-phosphate + D-glucose in the cytosol. 6-phospho-beta-glucosidase (EC 3.2.1.86), encoded by (WP_000643244.1 or WP_000012593.1 or WP_000110352.1 or WGS_RS16540 or WP_001350137.1 or WP_000078750.1 or WGS_RS09760 or WGS_RS05385) or (WGS_RS09760 or WGS_RS05385 or WP_001350137.1 or WP_000078750.1 or WGS_RS16540 or WP_000110352.1 or WP_000643244.1 or WP_000012593.1).
- beta D-glucose <-> D-glucose in the cytosol. aldose 1-epimerase (glucose), reversible (EC 5.1.3.3), encoded by (WGS_RS20080 or WGS_RS04545) or WGS_RS20065.
- ATP + D-glucose -> ADP + D-Glucose 6-phosphate + H+ in the cytosol. Hexokinase (D-Glucose:ATP) (EC 2.7.1.1, 2.7.1.2), encoded by WGS_RS12255 or WP_000170341.1.
- D-Glycerate 2-phosphate <-> H2O + Phosphoenolpyruvate in the cytosol. Enolase (EC 4.2.1.11), encoded by 1169366.3.2658_3.peg.
- ADP + H+ + Phosphoenolpyruvate -> ATP + Pyruvate in the cytosol. Pyruvate Kinase (EC 2.7.1.40), encoded by 1169366.3.1507_36.peg or 1169366.3.1690_36.peg.
- L-lactate + NAD+ <-> H+ + NADH + Pyruvate in the cytosol. L-Lactate Dehydrogenase (EC 1.1.1.27), encoded by (WGS_RS05965 or WGS_RS22435) or (WGS_RS22435 or WGS_RS05965).
- ATP + H2O + Pyruvate -> AMP + 2 H+ + Phosphoenolpyruvate + phosphate in the cytosol. phosphoenolpyruvate synthase (EC 2.7.9.2), encoded by WGS_RS15750 or WP_000069381.1.
- ATP + D-Fructose 1-phosphate -> ADP + D-Fructose 1,6-bisphosphate + H+ in the cytosol. fructose-1-phosphate kinase (EC 2.7.1.56), encoded by (unknown gene and (WGS_RS13255 or WP_000091263.1)) or (WP_000053414.1 or WGS_RS20075).
- D-Glucose 1-phosphate + H2O -> D-glucose + phosphate in the cytosol. Glucose-1-phosphatase, irreversible, encoded by WGS_RS18925.
- ATP + D-Glucose 1-phosphate + H+ -> ADP alpha-D-glucoside(2-) + Diphosphate in the cytosol. glucose-1-phosphate adenylyltransferase (EC 2.7.7.27), encoded by (WGS_RS06845 or WP_000253971.1) and unknown gene.
- ATP + beta D-glucose -> ADP + beta-D-glucose 6-phosphate + H+ in the cytosol. ATPD-glucose 6-phosphotransferase (EC 2.7.1.1), encoded by WGS_RS12255 or WP_000170341.1.
- 3-Phospho-D-erythronate <-> H2O + Phosphoenol-4-deoxy-3-tetrulosonate in the cytosol. 3-Phospho-D-erythronate hydro-lyase, encoded by WP_001255607.1 or WGS_RS12785.
- ATP + D-Tagatose 6-phosphate -> ADP + H+ + D-Tagatose 1,6-biphosphate in the cytosol. Phosphofructokinase (EC 2.7.1.11), encoded by (unknown gene and (WP_000091263.1 or WGS_RS13255)) or WGS_RS04380 or (WGS_RS20075 or WP_000053414.1).
- D-Glyceraldehyde + H2O + NAD+ <-> D-glycerate + 2 H+ + NADH in the cytosol. D-Glyceraldehyde:NAD+ Oxidoreductase Ec:1.2.1.3, encoded by WP_000153502.1 or WP_001075697.1 or WP_000115980.1 or WP_000183974.1.